C_comes_ATCC27758 (cumbof/muODE): L-leucine degradation I
Organism: an organism or community that the file does not name
4 reactions and 3 genes.

reaction | equation | compartment | EC | gene rule | PMID
L-Leucine:2-oxoglutarate aminotransferase | 2-Oxoglutarate + L-Leucine ⇌ L-Glutamate + 4MOP | cytosol | 2.6.1.42 | NZ_DS499545_1_27 | -
L-Valine:2-oxoglutarate aminotransferase | 2-Oxoglutarate + L-Valine ⇌ L-Glutamate + 3-Methyl-2-oxobutanoate | cytosol | 2.6.1.42 | NZ_DS499545_1_27 | -
L-Isoleucine:2-oxoglutarate aminotransferase | 2-Oxoglutarate + L-Isoleucine ⇌ L-Glutamate + 3MOP | cytosol | 2.6.1.42 | NZ_DS499545_1_27 | -
3-Methylcrotonoyl-CoA:carbon-dioxide ligase (ADP-forming) | ATP + H2CO3 + Dimethylacryloyl-CoA → H+ + ADP + Phosphate + 3-Methylglutaconyl-CoA | cytosol | 6.4.1.4 | NZ_DS499546_1_47 and NZ_DS499551_1_155 | -